One subsystem of Gut microbiome atlas model msp_0097, a genome-scale metabolic model of Paraprevotella xylaniphila (metagenomic species pangenome msp_0097): 3 reactions.
The model file names no subsystems; reactions are grouped by the subsystem or pathway that their identifiers have in BiGG, VMH, KEGG or MetaCyc, so a group may be only a fragment of its pathway.

reaction | equation | compartment | EC | gene rule | PMID
Indole-3-acetaldehyde:NAD+ oxidoreductase | H2O + NAD + Indoleacetaldehyde => NADH + 2 H+ + Indoleacetate | cytosol | 1.2.1.3 | - | -
3-Indoleacetonitrile aminohydrolase | 2 H2O + 3-Indoleacetonitrile <=> NH3 + Indoleacetate | cytosol | 3.5.5.1 | - | -
5-Hydroxyindoleacetaldehyde:NAD+ oxidoreductase | H2O + NAD + 5-Hydroxyindoleacetaldehyde => NADH + 2 H+ + 5-Hydroxyindoleacetate | cytosol | 1.2.1.3 | - | -

Subsystem: Tryptophan metabolism